Path2Models BMID000000141922: Chloroalkane and chloroalkene degradation
Organism: Bifidobacterium breve (strain ACS-071-V-Sch8b)
2 reactions and 1 gene.
The model assigns no subsystems; reactions are grouped by the KEGG pathway of their KEGG reaction, so a group may be only a fragment of its pathway. Arrows are two-way because the pipeline did not curate directions.

reaction | equation | compartment | EC | gene rule | PMID
MNXR15972_i: trans-3-Chloro-2-propene-1-ol:NAD+ oxidoreductase | H(+) + NADH(2-) + trans-3-Chloroallyl aldehyde <-> 3-chloroprop-2-en-1-ol + NAD(+) | intracellular | 1.1.1.1 | HMPREF9228_1699 | -
MNXR15973_i: cis-3-chloro-2-propene-1-ol:NAD+ oxidoreductase | H(+) + NADH(2-) + cis-3-Chloroallyl aldehyde <-> cis-3-chloroprop-2-en-1-ol + NAD(+) | intracellular | 1.1.1.1 | HMPREF9228_1699 | -